AGORA2 Escherichia coli KTE148: Fructose and mannose metabolism
Organism: Escherichia coli KTE148
29 reactions and 60 genes.

1. alpha-D-mannosyl-3-phosphoglycerate phosphohydrolase
   2-(alpha-D-Mannosyl)-3-phosphoglycerate + H2O ⇌ H+ + 2(alpha-D-Mannosyl)-D-glycerate + phosphate  (cytosol)
   Genes: WP_001295884.1

2. D-Fructose 2-phosphate phosphatase
   beta-D-Fructose 2-phosphate + H2O ⇌ D-Fructose + H+ + phosphate  (cytosol)
   Genes: WP_001296149.1

3. Hexokinase (D-Fructose:ATP), EC 2.7.1.1, 2.7.1.4
   ATP + D-Fructose → ADP + D-Fructose 6-phosphate + H+  (cytosol)

4. ADP:D-fructose-6-phosphate 1-phosphotransferase
   ADP + D-Fructose 6-phosphate ⇌ AMP + D-Fructose 1,6-bisphosphate + H+  (cytosol)
   Genes: WP_000350265.1 or WK7_RS05085 or WP_000621627.1 or WK7_RS23530 or WP_001545694.1 or WK7_RS01880 or WP_000285500.1

5. mannitol-1-phosphate 5-dehydrogenase, EC 1.1.1.17
   D-Mannitol 1-phosphate + NAD+ ⇌ D-Fructose 6-phosphate + H+ + NADH  (cytosol)
   Genes: (WP_000645408.1 or WK7_RS05880 or WP_071550274.1 or WP_071589430.1) or (WP_000645408.1 or WK7_RS05880 or WP_071550274.1 or WP_071589430.1)

6. Mannose-6-Phosphate Isomerase, EC 5.3.1.8
   D-Mannose 6-phosphate ⇌ D-Fructose 6-phosphate  (cytosol)
   Genes: WK7_RS15990 or WP_001170641.1 or WK7_RS13370

7. sorbitol-6-phosphate dehydrogenase, EC 1.1.1.140
   NAD+ + D-Sorbitol 6-phosphate ⇌ D-Fructose 6-phosphate + H+ + NADH  (cytosol)
   Genes: (WP_001195410.1 or WK7_RS03655 or WK7_RS10530) or (WP_001195410.1 or WK7_RS10530 or WK7_RS03655)

8. Ketohexokinase, EC 2.7.1.3
   ATP + D-Fructose → ADP + D-Fructose 1-phosphate + H+  (cytosol)
   Genes: WK7_RS03900

9. D-Fructose 1-Phosphate D-Glyceraldehyde-3-Phosphate-Lyase, EC 4.1.2.13
   D-Fructose 1-phosphate ⇌ Dihydroxyacetone phosphate + D-Glyceraldehyde  (cytosol)
   Genes: WK7_RS09425 or WP_000440772.1

10. L-fuculose 1-phosphate aldolase, EC 4.1.2.17
   L-Fuculose 1-phosphate ⇌ Dihydroxyacetone phosphate + (S)-lactaldehyde  (cytosol)
   Genes: (WK7_RS01790 or WK7_RS10060) or WK7_RS08225

11. Rhamnulose-1-phosphate aldolase, EC 4.1.2.19
   L-Rhamnulose 1-phosphate ⇌ Dihydroxyacetone phosphate + (S)-lactaldehyde  (cytosol)
   Genes: WP_001179746.1 or WK7_RS04260

12. Triokinase, EC 2.7.1.28
   ATP + D-Glyceraldehyde → ADP + Glyceraldehyde 3-phosphate + H+  (cytosol)
   Genes: WP_001295840.1 or WK7_RS21520

13. xylose isomerase, EC 5.3.1.5
   D-glucose ⇌ D-Fructose  (cytosol)
   Genes: (WK7_RS06040 or WP_001149592.1) or (WP_000789981.1 or WK7_RS03630)

14. ATP:erythritol 4-phosphotransferase
   ATP + Erythritol ⇌ ADP + D-Erythritol 4-phosphate  (cytosol)
   Genes: WP_000136804.1 or WP_001545844.1 or WK7_RS04145

15. Fructose-2, 6-Bisphosphate 2-Phosphatase, EC 3.1.3.46
   beta-D-fructofuranose 2,6-bisphosphate(4-) + H2O → D-Fructose 6-phosphate + phosphate  (cytosol)
   Genes: WK7_RS21695 or WK7_RS04065

16. L-fucose isomerase, EC 5.3.1.25
   L-fucose ⇌ L-fuculose  (cytosol)
   Genes: WK7_RS10050 or WP_000724161.1

17. L-fuculokinase, EC 2.7.1.51
   ATP + L-fuculose → ADP + L-Fuculose 1-phosphate + H+  (cytosol)
   Genes: (WP_000808363.1 or WK7_RS10045) or WP_001171676.1

18. Fucokinase, EC 2.7.1.52
   ATP + L-fucose → ADP + L-Fucose 1-phosphate + H+  (cytosol)
   Genes: WK7_RS12825 or WP_000091263.1

19. Hexokinase (D-Mannose:ATP), EC 2.7.1.1, 2.7.1.7
   ATP + D-Mannose → ADP + H+ + D-Mannose 6-phosphate  (cytosol)

20. Phosphomannomutase, EC 5.4.2.8
   D-Mannose 1-phosphate ⇌ D-Mannose 6-phosphate  (cytosol)
   Genes: WK7_RS13375

21. Mannose-1-Phosphate Guanylyltransferase (GDP), EC 2.7.7.22
   GDP + H+ + D-Mannose 1-phosphate → GDP-alpha-D-mannose(2-) + phosphate  (cytosol)
   Genes: WK7_RS13370 or WK7_RS13370

22. GDP-D-Mannose Dehydratase, EC 4.2.1.47
   GDP-alpha-D-mannose(2-) → GDP-4-dehydro-6-deoxy-alpha-D-mannose(2-) + H2O  (cytosol)
   Genes: WK7_RS13350 or WP_000048190.1

23. GDP-L-Fucose Synthase, EC 1.1.1.271
   GDP-4-dehydro-6-deoxy-alpha-D-mannose(2-) + H+ + NADPH → GDP-L-fucose(2-) + NADP+  (cytosol)
   Genes: WK7_RS13355

24. Alpha-galactosidase (EC 3.2.1.22)
   H2O + mannotriose (beta-1,4) ⇌ D-Galactose + Melibiose  (cytosol)
   Genes: WK7_RS03045

25. mannitol 1 phosphatase
   H2O + D-Mannitol 1-phosphate → D-Mannitol + phosphate  (cytosol)
   Genes: WK7_RS19300

26. L-rhamnose isomerase, EC 5.3.1.14
   L-Rhamnose ⇌ L-Rhamnulose  (cytosol)
   Genes: (WP_001545704.1 or WK7_RS04255) or (WP_001545704.1 or WK7_RS04255)

27. rhamnulokinase, EC 2.7.1.5
   ATP + L-Rhamnulose → ADP + H+ + L-Rhamnulose 1-phosphate  (cytosol)
   Genes: WP_000144100.1 or WK7_RS04250

28. salicylaldehyde:NAD+ oxidoreductase
   H2O + NAD+ + Salicylaldehyde ⇌ 2 H+ + NADH + Salicylic acid, o-Hydroxybenzoic acid  (cytosol)
   Genes: WP_000799949.1 or WP_001289165.1 or WK7_RS06750

29. L-sorbose 1-phosphate reductase, EC 1.1.1.-
   NADPH + L-Sorbose 1-phosphate ⇌ NADP+ + D-Sorbitol 6-phosphate  (cytosol)
   Genes: WP_000853238.1 or WK7_RS03680

Genes: WP_000350265.1, WK7_RS05085, WP_000621627.1, WK7_RS23530, WP_001545694.1, WK7_RS01880, WP_000285500.1, WP_001295884.1, WP_001296149.1, WP_000136804.1, WP_001545844.1, WK7_RS04145, WK7_RS09425, WP_000440772.1, WK7_RS21695, WK7_RS04065, WK7_RS10050, WP_000724161.1, WP_000808363.1, WK7_RS10045, WP_001171676.1, WK7_RS01790, WK7_RS10060, WK7_RS08225, WK7_RS12825, WP_000091263.1, WK7_RS13355, WK7_RS13350, WP_000048190.1, WK7_RS03900, WP_000645408.1, WK7_RS05880, WP_071550274.1, WP_071589430.1, WK7_RS13370, WK7_RS15990, WP_001170641.1, WK7_RS03045, WK7_RS19300, WK7_RS13375, WP_001545704.1, WK7_RS04255, WP_000144100.1, WK7_RS04250, WP_001179746.1, WK7_RS04260, WP_001195410.1, WK7_RS03655, WK7_RS10530, WP_000799949.1, WP_001289165.1, WK7_RS06750, WP_000853238.1, WK7_RS03680, WP_001295840.1, WK7_RS21520, WK7_RS06040, WP_001149592.1, WP_000789981.1, WK7_RS03630